One subsystem of m9-EX_glc_e:3.72-EX_glcn_e:3.72Context_Model (extrevaro/e-merlin), a genome-scale metabolic model of Pseudomonas putida KT2440: 7 reactions and 6 genes.
The model file names no subsystems; reactions are grouped by the subsystem or pathway that their identifiers have in BiGG, VMH, KEGG or MetaCyc, so a group may be only a fragment of its pathway.

reaction | equation | compartment | EC | gene rule | PMID
Arsenite transporter via proton antiport  periplasm | Arsenite [cytosol] + H+ [periplasm] -> Arsenite [periplasm] + H+ [cytosol] | several | - | PP_1929 or PP_2717 | -
Chromate reductase | Chromate + 2 H+ + 2 O2 + 2 Nicotinamide adenine dinucleotide - reduced -> Chromite + 2 Hydrogen peroxide + Superoxide anion + 2 Nicotinamide adenine dinucleotide | cytosol | - | PP_4138 | -
Chromite transport out via proton antiport  cytoplasm to periplasm | Chromite [cytosol] + H+ [periplasm] -> Chromite [periplasm] + H+ [cytosol] | several | - | PP_2556 | -
Chromate reductase | Chromate + 2 H+ + 2 O2 + 2 Nicotinamide adenine dinucleotide phosphate - reduced -> Chromite + 2 Hydrogen peroxide + Superoxide anion + 2 Nicotinamide adenine dinucleotide phosphate | cytosol | - | PP_4138 | -
Copper  Cu2  transport out via proton antiport  periplasm | Copper [cytosol] + H+ [periplasm] + Potassium [periplasm] -> Copper [periplasm] + H+ [cytosol] + Potassium [cytosol] | several | - | PP_0026 | -
Lead  Pb2  ABC transporter  efflux  periplasm | ATP C10H12N5O13P3 [cytosol] + H2O [cytosol] + Pb2 [cytosol] -> ADP C10H12N5O10P2 [cytosol] + H+ [cytosol] + Pb2 [periplasm] + Phosphate [cytosol] | several | - | PP_5139 | -
Antimonite transporter via proton antiport  periplasm | H+ [periplasm] + Antimonite [cytosol] -> H+ [cytosol] + Antimonite [periplasm] | several | - | PP_1929 or PP_2717 | -

Subsystem: Heavy Metal Tolerance